EcuniculiEcunIII-L (maureencarey/paradigm): genome-scale metabolic model of an organism or community that the file does not name
File gf_no_ortho_EcuniculiEcunIII-L.xml in the GitHub repository maureencarey/paradigm.

The model has 863 reactions, 851 metabolites and 172 genes. Metabolites by compartment: cytoplasm 661, extracellular 122, periplasm 41, cytosol 13, mitochondrion 6, eyespot 3, golgi apparatus 3, peroxisome/glyoxysome 2.
The model file names no subsystems; reactions are grouped by the subsystem or pathway that their identifiers have in BiGG, VMH, KEGG or MetaCyc, so a group may be only a fragment of its pathway.

Subsystems (reactions, genes):
- Exchange and demand reactions: 155, 0
- Glycerolipid metabolism: 100, 6
- Transport, extracellular: 54, 7
- Transport: 49, 12
- Transport, Inner Membrane: 44, 7
- Nucleotide Salvage Pathway: 38, 16
- Cofactor and Prosthetic Group Biosynthesis: 34, 23
- Glycerophospholipid metabolism: 29, 11
- tRNA charging: 20, 22
- Cell Envelope Biosynthesis: 17, 8
- Lipopolysaccharide Biosynthesis / Recycling: 17, 6
- Glycolysis / Gluconeogenesis: 17, 13
- Fatty Acid Metabolism: 17, 3
- Reactions with no subsystem: 14, 2
- Alternate Carbon Metabolism: 13, 12
- Phospholipid Biosynthesis: 13, 13
- Fatty Acid Degradation: 13, 3
- Lipids: 12, 3
- Valine, leucine and isoleucine degradation: 11, 4
- Membrane Lipid Metabolism: 10, 1
- Pentose phosphate pathway: 8, 7
- Oxidative Phosphorylation: 8, 9
- Peptide metabolism: 8, 0
- Glycine and Serine Metabolism: 7, 3
- Fatty acid activation: 7, 2
- Sphingolipid metabolism: 5, 3
- Pyruvate metabolism: 5, 4
- Cysteine Metabolism: 5, 7
- Energy Metabolism: 5, 1
- Purine and Pyrimidine Biosynthesis: 4, 5
- Nucleotides: 4, 4
- Methylglyoxal Metabolism: 3, 2
- Folate Metabolism: 3, 2
- Glutamate metabolism: 3, 2
- Nucleotide Metabolism: 3, 3
- Glutathione metabolism: 3, 2
- Lipid & Cell Wall Metabolism: 3, 2
- Alanine and Aspartate Metabolism: 3, 1
- Fructose and mannose metabolism: 3, 2
- Purine metabolism: 3, 1
- Glycine, serine and threonine metabolism: 3, 3
- One carbon pool by folate: 3, 1
- Central Metabolism: 3, 1
- Folate biosynthesis: 3, 1
- Retinol metabolism: 3, 1
- Glycoprotein Metabolism: 3, 2
- Wood Ljungadhl Pathway: 3, 0
- Biomass and maintenance functions: 2, 3
- Aminosugars metabolism: 2, 2
- Sterol Biosynthesis: 2, 2
- ATP-driven transport: 2, 1
- Fatty acid biosynthesis: 2, 3
- Cholesterol metabolism: 2, 2
- Methionine Metabolism: 2, 1
- Other Amino Acid Metabolism: 2, 2
- Phospholipid Metabolism: 2, 2
- Polyprenyl Metabolism: 2, 1
- Quinone Biosynthesis: 2, 2
- Arginine and proline metabolism: 2, 2
- Anaplerotic Reactions: 2, 1
- N-Glycan biosynthesis: 2, 2
- Amino acids and related molecules: 2, 1
- Murein Recycling: 2, 1
- Inorganic Ion Transport and Metabolism: 2, 2
- Teichoic acid biosynthesis: 1, 2
- Gluconeogenesis: 1, 1
- Drug metabolism - other enzymes: 1, 1
- Benzoate degradation: 1, 1
- ROS Detoxification: 1, 1
- Cofactor and Prosthetic Group Metabolism: 1, 1
- Pentose and glucuronate interconversions: 1, 1
- Riboflavin metabolism: 1, 1
- Xylose Metabolism: 1, 1
- Amino sugar and nucleotide sugar metabolism: 1, 1
- Phosphate and sulfur: 1, 1
- Threonine and Lysine Metabolism: 1, 1
- Complex Alcohol Metabolism: 1, 1
- Nitrite metabolism: 1, 1
- Translation: 1, 1
- Aromatic Compound degradation: 1, 1
- Alternate Carbon, Butanediol Metabolism: 1, 2
- Redox Metabolism: 1, 0
- Selenoamino acid metabolism: 1, 0
- Glycolysis/Gluconeogensis/Butanoate metabolism: 1, 0
- Phosphoglycerolipid metabolism: 1, 0
- Pyruvate metabolism;Glyoxylate metabolism: 1, 0
- ORN transport: 1, 0
- Glycolysis / Gluconeogenesis;Carbon fixation: 1, 1
- Carbon fixation: 1, 1
- Glycolysis / Gluconeogenesis;Alanine and aspartate metabolism: 1, 1
- Porphyrin and chlorophyll metabolism: 1, 1
- Pentose phosphate pathway;Carbon fixation: 1, 1
- Intracellular demand: 1, 0
- Amino acid metabolism: Histidine metabolism: 1, 0
- Pyridoxine Metabolism: 1, 0
- Carbohydrates and related molecules: 1, 0
- Calvin cycle/Pentose phosphate pathway: 1, 0
- Vitamin B6 metabolism: 1, 0
- Citric Acid Cycle: 1, 0
- Methane metabolism: 1, 0
- Nitrogen metabolism: 1, 0
- Butanoate metabolism: 1, 0

Biomass reaction generic_biomass: 0.1364 L-Alanine [cytoplasm] + 0.1349 L-Arginine [cytoplasm] + 0.6245 L-Asparagine [cytoplasm] + 0.2994 L-Aspartate [cytoplasm] + 60.01 ATP [cytoplasm] + 0.0674 L-Cysteine [cytoplasm] + 0.1353 L-Glutamine [cytoplasm] + 0.3505 L-Glutamate [cytoplasm] + 0.1827 Glycine [cytoplasm] + 0.1063 L-Histidine [cytoplasm] + 0.3566 L-Isoleucine [cytoplasm] + 0.3405 L-Leucine [cytoplasm] + 0.5124 L-Lysine [cytoplasm] + 0.1019 L-Methionine [cytoplasm] + 0.1823 L-Phenylalanine [cytoplasm] + 0.1085 L-Proline [cytoplasm] + 0.3055 L-Serine [cytoplasm] + 0.2045 L-Threonine [cytoplasm] + 0.02095 L-Tryptophan [cytoplasm] + 0.1379 L-Tyrosine [cytoplasm] + 0.203 L-Valine [cytoplasm] => 59.81 ADP [cytoplasm] + biomass [cytosol] + 59.81 H+ [cytoplasm] + 59.806 Phosphate [cytoplasm]

Biomass reaction protein aggregate reaction for biomass: 0.1364 L-Alanyl-tRNA(Ala) [cytoplasm] + 0.1349 L-Arginyl-tRNA(Arg) [cytoplasm] + 0.6245 L-Asparaginyl-tRNA(Asn) [cytoplasm] + 0.2994 L-Aspartyl-tRNA(Asp) [cytoplasm] + 0.0674 L-Cysteinyl-tRNA(Cys) [cytoplasm] + 0.1 N Formylmethionyl tRNA [cytosol] + 0.1353 L-Glutaminyl-tRNA(Gln) [cytoplasm] + 0.3505 L-Glutamyl-tRNA(Glu) [cytoplasm] + 0.1827 Glycyl-tRNA(Gly) [cytoplasm] + 0.1063 L-Histidyl-tRNA(His) [cytoplasm] + 0.3566 L-Isoleucyl-tRNA(Ile) [cytoplasm] + 0.3405 L-Leucyl-tRNA(Leu) [cytoplasm] + 0.5124 L-Lysine-tRNA (Lys) [cytoplasm] + 0.1019 L-Methionyl-tRNA (Met) [cytoplasm] + 0.1823 L-Phenylalanyl-tRNA(Phe) [cytoplasm] + 0.1085 L-Prolyl-tRNA(Pro) [cytoplasm] + 0.3055 L-Seryl-tRNA(Ser) [cytoplasm] + 0.2045 L-Threonyl-tRNA(Thr) [cytoplasm] + 0.02095 L-Tryptophanyl-tRNA(Trp) [cytoplasm] + 0.1379 L-Tyrosyl-tRNA(Tyr) [cytoplasm] + 0.203 L-Valyl-tRNA(Val) [cytoplasm] => protein [cytosol]